Ubiquinone and other terpenoid-quinone biosynthesis in Roseomonas mucosa ATCC BAA-692
Subsystem of AGORA 1.03 Roseomonas mucosa ATCC BAA-692, a genome-scale metabolic model of Roseomonas mucosa ATCC BAA-692. It holds 18 reactions and 11 genes.

1. oxidoreductase
   2-Octaprenyl-3-methyl-6-methoxy-1,4-benzoquinone + NADPH + O2 => H2O + NADP+ + 2-Octaprenyl-3-methyl-5-hydroxy-6-methoxy-1,4-benzoquinone  (cytosol)
   Genes: g.242544.CDS.3635 or g.242544.CDS.2430

2. Hydroxybenzoate octaprenyltransferase, EC 2.5.1.39
   4-hydroxybenzoate + all-trans-Octaprenyl diphosphate => 3-Octaprenyl-4-hydroxybenzoate + Diphosphate  (cytosol)
   Genes: g.242544.CDS.3505

3. Octaprenyl-hydroxybenzoate decarboxylase, EC 4.1.1.98
   3-Octaprenyl-4-hydroxybenzoate + H+ => 2-Octaprenylphenol + CO2  (cytosol)
   Genes: unknown gene

4. R04987
   2-Octaprenylphenol + H+ + NADPH + O2 => 2-Octaprenyl-6-hydroxyphenol + H2O + NADP+  (cytosol)
   Genes: g.242544.CDS.3350 or g.242544.CDS.1687

5. 2-octaprenyl-6-hydroxyphenol methylase, EC 2.1.1.222
   2-Octaprenyl-6-hydroxyphenol + S-Adenosyl-L-methionine => 2-Octaprenyl-6-methoxyphenol + S-Adenosyl-L-homocysteine + H+  (cytosol)
   Genes: unknown gene

6. 2-octaprenyl-6-methoxyphenol hydroxylase (anaerobic)
   2-Octaprenyl-6-methoxyphenol + 2 ATP + 3 H2O + NAD+ => 2-Octaprenyl-6-methoxy-1,4-benzoquinol + 2 ADP + 3 H+ + NADH + 2 phosphate  (cytosol)

7. 2-Octaprenyl-6-methoxy-benzoquinol methylase, EC 2.1.1.201
   2-Octaprenyl-6-methoxy-1,4-benzoquinol + S-Adenosyl-L-methionine => 2-Octaprenyl-3-methyl-6-methoxy- 1,4-benzoquinol + S-Adenosyl-L-homocysteine + H+  (cytosol)

8. 2-Octaprenyl-3-methyl-6-methoxy-1,4-benzoquinol hydroxylase (anaerobic)
   2-Octaprenyl-3-methyl-6-methoxy- 1,4-benzoquinol + 2 ATP + 3 H2O + NAD+ => 2-Octaprenyl-3-methyl-5-hydroxy-6-methoxy-1,4-benzoquinol + 2 ADP + 3 H+ + NADH + 2 phosphate  (cytosol)

9. 3-Dimethylubiquinonol 3-methyltransferase, EC 2.1.1.64
   2-Octaprenyl-3-methyl-5-hydroxy-6-methoxy-1,4-benzoquinol + S-Adenosyl-L-methionine => S-Adenosyl-L-homocysteine + H+ + Ubiquinol-8  (cytosol)

10. S-adenosylmethione:2-demthylmenaquinone methyltransferase (menaquinone 7), reversed
   S-Adenosyl-L-homocysteine + H+ + Menaquinone 7 => 2-Demethylmenaquinone 7 + S-Adenosyl-L-methionine  (cytosol)
   Genes: unknown gene

11. 1,4-dihydroxy-2-naphthoate polyprenyltransferase
   2-Demethylmenaquinone 7 + CO2 + NADH + Diphosphate => 1,4-Dihydroxy-2-naphthoate + all-trans-Heptaprenyl diphosphate + NAD+  (cytosol)
   Genes: unknown gene

12. 1,4-dihydroxy-2-naphthoate octaprenyltransferase, EC 2.5.1.74
   1,4-Dihydroxy-2-naphthoate + H+ + all-trans-Octaprenyl diphosphate => 2-Demethylmenaquinol 8 + CO2 + Diphosphate  (cytosol)
   Genes: unknown gene

13. S-adenosylmethione:2-demthylmenaquinone methyltransferase (menaquinone 8)
   2-Demethylmenaquinone 8 + S-Adenosyl-L-methionine <=> S-Adenosyl-L-homocysteine + H+ + Menaquinone 8  (cytosol)
   Genes: g.242544.CDS.2693

14. 2-heptaprenyl-1,4-naphthoquinone methyltransferase (EC 2.1.1.163)
   S-Adenosyl-L-methionine + Demethylphylloquinone <=> S-Adenosyl-L-homocysteine + H+ + phylloquinone  (cytosol)
   Genes: g.242544.CDS.2693 or g.242544.CDS.2693

15. 2-Octaprenylphenol hydroxylase (anaerobic)
   2-Octaprenylphenol + 2 ATP + 3 H2O + NAD+ => 2-Octaprenyl-6-hydroxyphenol + 2 ADP + 3 H+ + NADH + 2 phosphate  (cytosol)

16. isochorismate synthase, EC 5.4.4.2
   chorismate <=> Isochorismate  (cytosol)
   Genes: g.242544.CDS.1530

17. o-succinylbenzoate-CoA ligase, EC 6.2.1.26
   ATP + CoA + o-Succinylbenzoate => AMP + Diphosphate + O-Succinylbenzoyl-CoA  (cytosol)
   Genes: g.242544.CDS.4144 or g.242544.CDS.3858

18. naphthoate synthase, EC 4.1.3.36
   O-Succinylbenzoyl-CoA => CoA + 1,4-Dihydroxy-2-naphthoate  (cytosol)
   Genes: g.242544.CDS.3322 or g.242544.CDS.2185

Genes: g.242544.CDS.3635, g.242544.CDS.2430, g.242544.CDS.2693, g.242544.CDS.3505, g.242544.CDS.1530, g.242544.CDS.3350, g.242544.CDS.1687, g.242544.CDS.3322, g.242544.CDS.2185, g.242544.CDS.4144, g.242544.CDS.3858